Lysine degradation in Francisella tularensis subsp. holarctica (strain OSU18)
Subsystem of Path2Models BMID000000141504, a genome-scale metabolic model of Francisella tularensis subsp. holarctica (strain OSU18). It holds 5 reactions and 5 genes.
The model assigns no subsystems; reactions are grouped by the KEGG pathway of their KEGG reaction, so a group may be only a fragment of its pathway. Arrows are two-way because the pipeline did not curate directions.

1. (S)-3-Hydroxybutanoyl-CoA:NAD+ oxidoreductase (MNXR2899_i), EC 1.1.1.157, 1.1.1.211, 1.1.1.35
   H(+) + NADH(2-) + acetoacetyl-CoA(4-) <=> (S)-3-hydroxybutanoyl-CoA(4-) + NAD(+)  (intracellular)
   Genes: FTH_0584

2. Butanoyl-CoA:(acceptor) 2,3-oxidoreductase (MNXR410_i), EC 1.3.1.44, 1.3.8.1, 1.3.99.2
   H(+) + NADH(2-) + crotonoyl-CoA(4-) <=> butanoyl-CoA + NAD(+)  (intracellular)
   Genes: FTH_0585

3. 2-Oxoadipate:lipoamde 2-oxidoreductase(decarboxylating and acceptor-succinylating) (MNXR48472_i), EC 1.2.4.2
   2 H(+) + 2-oxoadipate(2-) + Enzyme N6-(lipoyl)lysine <=> CO(2) + [Dihydrolipoyllysine-residue succinyltransferase] S-glutaryldihydrolipoyllysine  (intracellular)
   Genes: FTH_1720

4. Glutaryl-CoA:dihydrolipoamide S-succinyltransferase (MNXR15077_i), EC 2.3.1.61
   dihydrolipoylprotein + glutaryl-CoA(5-) <=> CoA + [Dihydrolipoyllysine-residue succinyltransferase] S-glutaryldihydrolipoyllysine  (intracellular)
   Genes: FTH_1719

5. L-lysine carboxy-lyase (cadaverine-forming) (MNXR3346_i), EC 4.1.1.18
   H(+) + L-lysinium(1+) <=> CO(2) + cadaverine  (intracellular)
   Genes: FTH_0474